Pathway: DNA replication - Klebsiella ornithinolytica B6
KEGG pathway ror03030
Organism: Klebsiella ornithinolytica B6 (Prokaryotes > Bacteria > Enterobacteria > Klebsiella)
Projected from a reference pathway through KEGG orthologs, so not all of it need apply to this organism.
Class: Genetic Information Processing > Replication and repair

Genes:
- RORB6_02970: DNA polymerase III subunit theta [K02345; EC 2.7.7.7]
- RORB6_10220: DNA polymerase III subunit theta [K02345; EC 2.7.7.7]
- RORB6_14060: DNA polymerase III subunit epsilon [K02342; EC 2.7.7.7]
- dnaE (RORB6_14190): DNA polymerase III subunit alpha [K02337; EC 2.7.7.7]
- RORB6_12965: DNA polymerase III subunits gamma and tau [K02343; EC 2.7.7.7]
- RORB6_09175: DNA polymerase III subunit delta' [K02341; EC 2.7.7.7]
- holA (RORB6_11705): DNA polymerase III subunit delta [K02340; EC 2.7.7.7]
- RORB6_15335: DNA polymerase III subunit psi [K02344; EC 2.7.7.7]
- RORB6_16245: DNA polymerase III subunit chi [K02339; EC 2.7.7.7]
- RORB6_18740: DNA polymerase III subunit beta [K02338; EC 2.7.7.7]
- RORB6_10245: replication protein P [K02314; EC 5.6.2.3]
- RORB6_17270: replicative DNA helicase [K02314; EC 5.6.2.3]
- dnaG (RORB6_21930): DNA primase [K02316; EC 2.7.7.101]
- RORB6_10300: hypothetical protein [K03111]
- RORB6_17235: ssDNA-binding protein [K03111]
- RORB6_14065: ribonuclease HI [K03469; EC 3.1.26.4]
- rnhB (RORB6_14195): ribonuclease HII [K03470; EC 3.1.26.4]
- RORB6_18475: DNA polymerase I [K02335; EC 2.7.7.7]
- ligA (RORB6_00700): NAD-dependent DNA ligase LigA [K01972; EC 6.5.1.2]
- ligB (RORB6_19315): NAD-dependent DNA ligase LigB [K01972; EC 6.5.1.2]
